DrugDeletion (sysbiolux/ISB705MetabolicNetworkModeling): genome-scale metabolic model of Homo sapiens
File DrugDeletion.mat in the GitHub repository sysbiolux/ISB705MetabolicNetworkModeling.

The model has 3450 reactions, 3046 metabolites and 1223 genes. Metabolites by compartment: cytosol 1171, extracellular space 797, mitochondrion 353, lysosome 189, endoplasmic reticulum 171, Golgi apparatus 158, peroxisome 142, nucleus 65.

Subsystems (reactions, genes):
- Transport, extracellular: 1014, 154
- Exchange/demand reaction: 567, 0
- Peptide metabolism: 206, 0
- Fatty acid oxidation: 196, 53
- Transport, mitochondrial: 140, 20
- Glycerophospholipid metabolism: 86, 51
- Transport, endoplasmic reticular: 74, 5
- Nucleotide interconversion: 68, 89
- Transport, peroxisomal: 53, 5
- Cholesterol metabolism: 45, 21
- Transport, lysosomal: 41, 4
- Keratan sulfate degradation: 41, 10
- Folate metabolism: 40, 12
- Transport, golgi apparatus: 39, 6
- Inositol phosphate metabolism: 37, 51
- Miscellaneous: 35, 26
- Chondroitin synthesis: 35, 35
- Bile acid synthesis: 34, 25
- Tyrosine metabolism: 28, 30
- Transport, nuclear: 28, 0
- Steroid metabolism: 26, 19
- Sphingolipid metabolism: 25, 16
- Tryptophan metabolism: 24, 28
- Fatty acid synthesis: 24, 11
- Chondroitin sulfate degradation: 23, 9
- Eicosanoid metabolism: 22, 20
- Valine, leucine, and isoleucine metabolism: 20, 23
- Glycine, serine, alanine, and threonine metabolism: 20, 17
- Phosphatidylinositol phosphate metabolism: 20, 29
- Blood group synthesis: 18, 6
- Glycolysis/gluconeogenesis: 17, 51
- Pyruvate metabolism: 17, 32
- Vitamin A metabolism: 17, 4
- Arginine and proline metabolism: 16, 15
- Heparan sulfate degradation: 16, 4
- Urea cycle: 14, 13
- Starch and sucrose metabolism: 14, 18
- Methionine and cysteine metabolism: 14, 12
- NAD metabolism: 14, 16
- Pentose phosphate pathway: 13, 10
- Aminosugar metabolism: 12, 17
- Fructose and mannose metabolism: 12, 25
- Ubiquinone synthesis: 11, 4
- Cytochrome metabolism: 11, 12
- Keratan sulfate synthesis: 10, 20
- Lysine metabolism: 9, 7
- Purine catabolism: 9, 6
- Pyrimidine catabolism: 9, 15
- Glyoxylate and dicarboxylate metabolism: 9, 13
- Glutamate metabolism: 8, 9
- Glutathione metabolism: 8, 14
- Pyrimidine synthesis: 8, 6
- Citric acid cycle: 8, 10
- Glycosphingolipid metabolism: 8, 2
- Propanoate metabolism: 7, 14
- Alanine and aspartate metabolism: 7, 7
- Biotin metabolism: 7, 2
- Galactose metabolism: 7, 10
- Heme synthesis: 7, 5
- N-glycan degradation: 6, 5
- O-glycan metabolism: 6, 20
- Phenylalanine metabolism: 6, 6
- Tetrahydrobiopterin metabolism: 6, 3
- Vitamin B2 metabolism: 5, 7
- Purine synthesis: 5, 4
- R group synthesis: 5, 0
- Vitamin C metabolism: 5, 8
- C5-branched dibasic acid metabolism: 5, 3
- N-glycan synthesis: 5, 1
- Vitamin D metabolism: 4, 2
- Triacylglycerol synthesis: 4, 9
- Arachidonic acid metabolism: 4, 1
- Beta-Alanine metabolism: 3, 8
- Taurine and hypotaurine metabolism: 3, 4
- Hyaluronan metabolism: 3, 5
- Histidine metabolism: 3, 3
- CoA catabolism: 3, 7
- Androgen and estrogen synthesis and metabolism: 3, 26
- Heme degradation: 2, 2
- ROS detoxification: 2, 2
- Vitamin B6 metabolism: 2, 1
- Limonene and pinene degradation: 2, 2
- CoA synthesis: 2, 2
- Butanoate metabolism: 1, 1
- Vitamin B12 metabolism: 1, 0
- Alkaloid synthesis: 1, 1
- D-alanine metabolism: 1, 0
- Oxidative phosphorylation: 1, 1
- Linoleate metabolism: 1, 0
- Hippurate metabolism: 1, 0
- Nucleotide salvage pathway: 1, 1

Biomass reaction Biomass maintenance reaction without replication, transcription, and translation precursors: 20.6508 Water + 20.7045 Adenosine Triphosphate + 0.023315 1-Phosphatidyl-1D-Myo-Inositol + 0.15446 Phosphatidylcholine + 0.055374 Phosphatidylethanolamine + 0.020401 Cholesterol + 0.002914 Phosphatidylglycerol + 0.011658 Cardiolipin + 0.27519 D-Glucose 6-Phosphate + 0.005829 Phosphatidylserine + 0.017486 Sphingomyelin => 20.6508 Proton + 20.6508 Adenosine Diphosphate + 20.6508 Orthophosphate